Fatty Acid Degradation in an organism or community that the file does not name
Subsystem of GCF_902166105.1 (pascalaldo/bigg_models_data), a genome-scale metabolic model of an organism or community that the file does not name. It holds 4 reactions and 1 gene.
The model file names no subsystems; reactions are grouped by the subsystem or pathway that their identifiers have in BiGG, VMH, KEGG or MetaCyc, so a group may be only a fragment of its pathway.

reaction | equation | compartment | EC | gene rule | PMID
Acyl-CoA dehydrogenase (butanoyl-CoA) | Crotonoyl-CoA + H+ + NADH → Butanoyl-CoA + NAD+ | cytosol | 1.3.1.44, 1.3.1.9, 1.3.99.2 | CLOINNGCF_902166105_15010 | -
Acyl-CoA dehydrogenase (hexanoyl-CoA) | H+ + Trans-Hex-2-enoyl-CoA + NADH ⇌ Hexanoyl-CoA (n-C6:0CoA) + NAD+ | cytosol | 1.3.1.44 | CLOINNGCF_902166105_15010 | -
Acyl-CoA dehydrogenase (octanoyl-CoA) | NAD+ + Octanoyl-CoA (n-C8:0CoA) ⇌ H+ + NADH + Trans-Oct-2-enoyl-CoA | cytosol | 1.3.99.3 | CLOINNGCF_902166105_15010 | -
Acyl-CoA dehydrogenase (tetradecanoyl-CoA) | NAD+ + Tetradecanoyl-CoA (n-C14:0CoA) ⇌ H+ + NADH + Trans-Tetradec-2-enoyl-CoA | cytosol | 1.3.99.3 | CLOINNGCF_902166105_15010 | -